Butanoate metabolism - Brucella suis bv. 3
KEGG pathway bsz00650
Organism: Brucella suis bv. 3 (Prokaryotes > Bacteria > Alphaproteobacteria > Brucella)
Derived from the reference map by orthology, which does not show that the pathway is active here.
Class: Metabolism > Carbohydrate metabolism

GABA (gamma-Aminobutyrate) shunt (module M00027, partly present)
Step 1: L-Glutamate => 4-Aminobutanoate. Reaction R00261. No gene is listed for this step.
Step 2: 4-Aminobutanoate <=> Succinate semialdehyde. 4-Aminobutanoate + Pyruvate <=> Succinate semialdehyde + L-Alanine (R10178, EC 2.6.1.96). Catalysed by 4-aminobutyrate---pyruvate transaminase: DK67_10.
Step 3: Succinate semialdehyde => Succinate. Succinate semialdehyde + NAD+ + H2O <=> Succinate + NADH + H+ (R00713, EC 1.2.1.16). Catalysed by succinate-semialdehyde dehydrogenase / glutarate-semialdehyde dehydrogenase: DK67_2406, DK67_3020, DK67_685. Alternatively: Succinate semialdehyde + NADP+ + H2O <=> Succinate + NADPH + H+ (R00714, EC 1.2.1.16, 1.2.1.79). Catalysed by succinate-semialdehyde dehydrogenase / glutarate-semialdehyde dehydrogenase: DK67_2406, DK67_3020, DK67_685.

Ketone body biosynthesis, acetyl-CoA => acetoacetate/3-hydroxybutyrate/acetone (module M00088, partly present)
Step 1: Acetyl-CoA <=> Acetoacetyl-CoA. 2 Acetyl-CoA <=> CoA + Acetoacetyl-CoA (R00238, EC 2.3.1.9). Catalysed by acetyl-CoA C-acetyltransferase: DK67_2456, DK67_2753, phbA (DK67_572).
Step 2: Acetoacetyl-CoA + Acetyl-CoA => (S)-3-Hydroxy-3-methylglutaryl-CoA. Reaction R01978. No gene is listed for this step.
Step 3: (S)-3-Hydroxy-3-methylglutaryl-CoA => Acetoacetate + Acetyl-CoA. (S)-3-Hydroxy-3-methylglutaryl-CoA <=> Acetyl-CoA + Acetoacetate (R01360, EC 4.1.3.4). Catalysed by hydroxymethylglutaryl-CoA lyase: DK67_174.
Step 4: Acetoacetate <=> (R)-3-Hydroxybutanoate. (R)-3-Hydroxybutanoate + NAD+ <=> Acetoacetate + NADH + H+ (R01361, EC 1.1.1.30). Catalysed by 3-hydroxybutyrate dehydrogenase: DK67_566.
Step 5: From the product of step 3: Acetoacetate => Acetone. Reaction R01366. No gene is listed for this step.

Further reactions
- Acetoacetate => Acetoacetyl-CoA. ATP + Acetoacetate + CoA <=> AMP + Diphosphate + Acetoacetyl-CoA (R01357, EC 6.2.1.16). Catalysed by acetoacetyl-CoA synthetase: DK67_170.
- Succinate <=> Fumarate. Quinone + Succinate <=> Hydroquinone + Fumarate (R02164, EC 1.3.5.1). Catalysed by succinate dehydrogenase flavoprotein subunit: sdhA (DK67_452); succinate dehydrogenase iron-sulfur subunit: DK67_453; succinate dehydrogenase cytochrome b subunit: sdhC (DK67_450); succinate dehydrogenase membrane anchor subunit: sdhD (DK67_451).
- Pyruvate => (S)-2-Acetolactate. (S)-2-Acetolactate + CO2 <=> 2 Pyruvate (R00226, EC 2.2.1.6). Catalysed by acetolactate synthase I/II/III large subunit: DK67_2897, ilvB (DK67_915); acetolactate synthase I/III small subunit: ilvN (DK67_916).
- Butanoyl-CoA => Crotonoyl-CoA. Butanoyl-CoA + FAD <=> FADH2 + Crotonoyl-CoA (R01175, EC 1.3.8.1). Catalysed by butyryl-CoA dehydrogenase: DK67_2454.
- Crotonoyl-CoA <=> (S)-3-Hydroxybutanoyl-CoA. (S)-3-Hydroxybutanoyl-CoA <=> Crotonoyl-CoA + H2O (R03026, EC 4.2.1.150, 4.2.1.17). Catalysed by enoyl-CoA hydratase: DK67_189, DK67_2244, DK67_3031; short-chain-enoyl-CoA hydratase: DK67_320; 3-hydroxyacyl-CoA dehydrogenase / enoyl-CoA hydratase / 3-hydroxybutyryl-CoA epimerase: DK67_2752.
- (S)-3-Hydroxybutanoyl-CoA <=> Acetoacetyl-CoA. (S)-3-Hydroxybutanoyl-CoA + NAD+ <=> Acetoacetyl-CoA + NADH + H+ (R01975, EC 1.1.1.35). Catalysed by 3-hydroxyacyl-CoA dehydrogenase / enoyl-CoA hydratase / 3-hydroxybutyryl-CoA epimerase: DK67_2752.
- (S)-3-Hydroxybutanoyl-CoA <=> Acetoacetyl-CoA. (S)-3-Hydroxybutanoyl-CoA + NADP+ <=> Acetoacetyl-CoA + NADPH + H+ (R01976, EC 1.1.1.157). Catalysed by 3-hydroxybutyryl-CoA dehydrogenase: DK67_2245, DK67_3030, DK67_394.
- (S)-3-Hydroxybutanoyl-CoA <=> (R)-3-Hydroxybutanoyl-CoA (R03276, EC 5.1.2.3). Catalysed by 3-hydroxyacyl-CoA dehydrogenase / enoyl-CoA hydratase / 3-hydroxybutyryl-CoA epimerase: DK67_2752.
- Succinyl-CoA <=> Succinate. Succinyl-CoA + Acetate <=> Acetyl-CoA + Succinate (R10343, EC 2.8.3.18). Catalysed by succinyl-CoA:acetate CoA-transferase: DK67_1953.
